Pathway: Fructose and mannose metabolism - Streptomyces sp. RPA4-5
KEGG pathway srpa00051
Organism: Streptomyces sp. RPA4-5 (Prokaryotes > Bacteria > Actinomycetota > Streptomyces)
Projected from a reference pathway through KEGG orthologs, so not all of it need apply to this organism.
Class: Metabolism > Carbohydrate metabolism

GDP-Man biosynthesis, Fru-6P => GDP-Man (module M01000, complete in this genome)
(1) D-Fructose 6-phosphate <=> D-Mannose 6-phosphate. D-Mannose 6-phosphate <=> D-Fructose 6-phosphate (R00772, EC 5.3.1.8). Catalysed by mannose-6-phosphate isomerase: manA (HEP86_16390).
(2) D-Mannose 6-phosphate <=> D-Mannose 1-phosphate (R01818, EC 5.4.2.8). Catalysed by phosphomannomutase: HEP86_16405, HEP86_25590; mannose-1-phosphate guanylyltransferase / phosphomannomutase: HEP86_06395.
(3) D-Mannose 1-phosphate => GDP-mannose. GTP + D-Mannose 1-phosphate <=> Diphosphate + GDP-mannose (R00885, EC 2.7.7.13). Catalysed by mannose-1-phosphate guanylyltransferase: HEP86_16455; mannose-1-phosphate guanylyltransferase / phosphomannomutase: HEP86_06395.

GDP-L-Fuc biosynthesis, GDP-Man => GDP-L-Fuc (module M01016, complete in this genome)
(1) GDP-mannose => GDP-4-dehydro-6-deoxy-D-mannose. GDP-mannose <=> GDP-4-dehydro-6-deoxy-D-mannose + H2O (R00888, EC 4.2.1.47). Catalysed by GDPmannose 4,6-dehydratase: gmd (HEP86_38290).
(2) GDP-4-dehydro-6-deoxy-D-mannose => GDP-L-fucose. GDP-L-fucose + NADP+ <=> GDP-4-dehydro-6-deoxy-D-mannose + NADPH + H+ (R05692, EC 1.1.1.271). Catalysed by GDP-L-fucose synthase: HEP86_38295.

Further reactions
D-Fructose => D-Fructose 6-phosphate. ATP + D-Fructose <=> ADP + D-Fructose 6-phosphate (R00760, EC 2.7.1.4). Catalysed by fructokinase: HEP86_10965.
D-Fructose 6-phosphate => D-Fructose 1,6-bisphosphate. ATP + D-Fructose 6-phosphate <=> ADP + D-Fructose 1,6-bisphosphate (R00756, EC 2.7.1.11). Catalysed by ATP-dependent phosphofructokinase / diphosphate-dependent phosphofructokinase: HEP86_11800, HEP86_27890, HEP86_37610.
D-Fructose 1,6-bisphosphate => D-Fructose 6-phosphate. D-Fructose 1,6-bisphosphate + H2O <=> D-Fructose 6-phosphate + Orthophosphate (R00762, EC 3.1.3.11). Catalysed by fructose-1,6-bisphosphatase II: glpX (HEP86_26235).
D-Fructose 6-phosphate <=> D-Fructose 1,6-bisphosphate. Diphosphate + D-Fructose 6-phosphate <=> Orthophosphate + D-Fructose 1,6-bisphosphate (R00764, EC 2.7.1.90). Catalysed by ATP-dependent phosphofructokinase / diphosphate-dependent phosphofructokinase: HEP86_11800, HEP86_27890, HEP86_37610.
D-Fructose 1,6-bisphosphate <=> D-Glyceraldehyde 3-phosphate. D-Fructose 1,6-bisphosphate <=> Glycerone phosphate + D-Glyceraldehyde 3-phosphate (R01068, EC 4.1.2.13). Catalysed by fructose-bisphosphate aldolase, class II: fbaA (HEP86_19620), HEP86_33495.
D-Glyceraldehyde 3-phosphate <=> Glycerone phosphate (R01015, EC 5.3.1.1). Catalysed by triosephosphate isomerase (TIM): HEP86_10905.
D-Fructose 1-phosphate <=> Glycerone phosphate + D-Glyceraldehyde (R02568, EC 4.1.2.13). Catalysed by fructose-bisphosphate aldolase, class II: fbaA, HEP86_33495.
D-Fructose 1-phosphate => D-Fructose 1,6-bisphosphate. ATP + D-Fructose 1-phosphate <=> ADP + D-Fructose 1,6-bisphosphate (R13203, EC 2.7.1.56). Catalysed by 1-phosphofructokinase: pfkB (HEP86_17445).
D-Mannose => D-Mannose 6-phosphate. Protein N(pi)-phospho-L-histidine + D-Mannose <=> Protein histidine + D-Mannose 6-phosphate (R02630, EC 2.7.1.191). Catalysed by mannose PTS system EIIBCA component: HEP86_16380.
D-Sorbitol <=> D-Fructose. D-Sorbitol + NAD+ <=> D-Fructose + NADH + H+ (R00875, EC 1.1.1.14). Catalysed by L-iditol 2-dehydrogenase: HEP86_00780.
alpha-D-Glucose <=> D-Fructose (R00878, EC 5.3.1.5). Catalysed by xylose isomerase: xylA (HEP86_34555).
L-Fuculose 1-phosphate => (S)-Lactaldehyde + Glycerone phosphate. L-Fuculose 1-phosphate <=> Glycerone phosphate + (S)-Lactaldehyde (R02262, EC 4.1.2.17). Catalysed by L-fuculose-phosphate aldolase: HEP86_10510, HEP86_32515.
D-Allose 6-phosphate <=> D-Allulose 6-phosphate (R09030, EC 5.3.1.6). Catalysed by ribose 5-phosphate isomerase B: HEP86_14590.
L-Fucose => L-Fucono-1,5-lactone. L-Fucose + NAD+ <=> L-Fucono-1,5-lactone + NADH + H+ (R08926, EC 1.1.1.122). Catalysed by D-threo-aldose 1-dehydrogenase: HEP86_09315.
L-Fucono-1,5-lactone => L-Fuconate. L-Fucono-1,5-lactone + H2O <=> L-Fuconate (R10689, EC 3.1.1.120). Catalysed by L-fucono-1,5-lactonase: HEP86_09310.
L-Fuconate => 2-Dehydro-3-deoxy-L-fuconate. L-Fuconate <=> 2-Dehydro-3-deoxy-L-fuconate + H2O (R03688, EC 4.2.1.68). Catalysed by L-fuconate dehydratase: HEP86_09340.
D-Mannitol 1-phosphate <=> Mannitol. D-Mannitol 1-phosphate + H2O <=> Mannitol + Orthophosphate (R02167, EC 3.1.3.22). Catalysed by mannitol-1-/sugar-/sorbitol-6-phosphatase: HEP86_13115.

Compounds on the reference map, across all species
D-Fructose 6-phosphate; D-Fructose; GDP-mannose; Glycerone phosphate; D-Glyceraldehyde 3-phosphate; D-Mannose; (S)-Lactate; L-Sorbose; alpha-D-Glucose; D-Mannose 6-phosphate; GDP-L-fucose; D-Fructose 1,6-bisphosphate; Mannitol; (S)-Lactaldehyde; Mannan; L-Rhamnose; D-Glyceraldehyde; D-Mannose 1-phosphate; D-Mannitol 1-phosphate; beta-D-Fructose 2,6-bisphosphate; D-Sorbitol; L-Rhamnulose; GDP-D-mannuronate; L-Fucose; D-Fructose 1-phosphate; Sorbitol 6-phosphate; L-Fuculose 1-phosphate; L-Rhamnulose 1-phosphate; GDP-4-dehydro-6-deoxy-D-mannose; Fructan; D-Allose; L-Fuconate; L-Fuculose; (Alginate)n; L-Rhamnonate; L-Rhamnofuranose; 1,4-beta-D-Mannan; Sorbose 1-phosphate; D-Allose 6-phosphate; GDP-6-deoxy-D-talose; L-Fucose 1-phosphate; L-Rhamnono-1,4-lactone; GDP-6-deoxy-D-mannose; beta-D-Fructose 2-phosphate; 2-Dehydro-3-deoxy-L-fuconate; 2-Dehydro-3-deoxy-L-rhamnonate; (beta-D-Mannuronate)n; Oligouronide with 4-deoxy-alpha-L-erythro-hex-4-enopyranuronosyl group; ADP-mannose; 2-(alpha-D-Mannosyl)-3-phosphoglycerate; 2-O-(alpha-D-Mannosyl)-D-glycerate; L-Fucono-1,5-lactone; D-Allulose 6-phosphate; 2,4-Diketo-3-deoxy-L-fuconate; beta-L-Fucopyranose

Modules complete in this genome
GDP-L-Fuc biosynthesis, GDP-Man => GDP-L-Fuc (M01016)
GDP-Man biosynthesis, Fru-6P => GDP-Man (M01000)

Related pathways
Glycolysis / Gluconeogenesis; Galactose metabolism; Ascorbate and aldarate metabolism; Amino sugar and nucleotide sugar metabolism; Pyruvate metabolism
